One subsystem of EMBL GEMs Gottschalkia purinilyticum DSM 1384, a genome-scale metabolic model of Gottschalkia purinilyticum DSM 1384: 7 reactions and 4 genes.
The model file names no subsystems; reactions are grouped by the subsystem or pathway that their identifiers have in BiGG, VMH, KEGG or MetaCyc, so a group may be only a fragment of its pathway.

1. Allantoinase, EC 3.5.2.5
   Allantoin + H2O => Allantoate + H+  (cytosol)
   Genes: WP_082154276.1 or WP_082154277.1

2. Nitrate reductase (Ubiquinol-8)
   Ubiquinol-8 [cytosol] + Nitrate [periplasm] => Ubiquinone-8 [cytosol] + H2O [periplasm] + Nitrite [periplasm]

3. Nitrite Reductase (Ubiquinole-8, periplasm)
   3 Ubiquinol-8 [cytosol] + 2 H+ [periplasm] + Nitrite [periplasm] => 3 Ubiquinone-8 [cytosol] + 2 H2O [periplasm] + Ammonium [periplasm]

4. Nitrite Reductase (Menaquinole-8, periplasm)
   3 Menaquinol 8 [cytosol] + 2 H+ [periplasm] + Nitrite [periplasm] => 3 Menaquinone 8 [cytosol] + 2 H2O [periplasm] + Ammonium [periplasm]

5. Nitric oxide reductase (rubredoxin)
   2 H+ + 2 Nitric oxide + 2 Rubredoxin reduced => H2O + Nitrous oxide + 2 Rubredoxin oxidized  (cytosol)
   Genes: WP_050355793.1 and WP_050378804.1

6. Nitrous oxide reductase (nadh), EC 1.7.99.6
   H+ + Nitrous oxide + NADH => H2O + NAD+ + Nitrogen  (cytosol)

7. Ureidoglycolate hydrolase, EC 3.5.3.19
   2 H+ + H2O + (-)-Ureidoglycolate => CO2 + Glyoxylate + 2 Ammonium  (cytosol)

Genes: WP_082154276.1, WP_082154277.1, WP_050355793.1, WP_050378804.1

Subsystem: Nitrogen metabolism